# 2-Oxocarboxylic acid metabolism - Tenacibaculum retecalamus
KEGG pathway trt01210
Organism: Tenacibaculum retecalamus (Prokaryotes > Bacteria > Bacteroidota > Tenacibaculum)
The steps and any description are KEGG's general ones. This genome's genes are matched to them by orthology.
Only part of this genome's gene assignments is listed here.
Class: Pathway map

Valine/isoleucine biosynthesis, pyruvate => valine / 2-oxobutanoate => isoleucine (module M00019, complete in this genome)
1. Pyruvate => (S)-2-Acetolactate. (S)-2-Acetolactate + CO2 <=> 2 Pyruvate (R00226, EC 2.2.1.6). Catalysed by acetolactate synthase I/II/III large subunit: ilvB (PG912_05660); acetolactate synthase I/III small subunit: ilvN (PG912_05665).
2. (S)-2-Acetolactate <=> 3-Hydroxy-3-methyl-2-oxobutanoic acid (R05071, EC 1.1.1.86). Catalysed by ketol-acid reductoisomerase: ilvC (PG912_05670).
3. 3-Hydroxy-3-methyl-2-oxobutanoic acid => (R)-2,3-Dihydroxy-3-methylbutanoate. (R)-2,3-Dihydroxy-3-methylbutanoate + NADP+ <=> 3-Hydroxy-3-methyl-2-oxobutanoic acid + NADPH + H+ (R04440, EC 1.1.1.86). Catalysed by ketol-acid reductoisomerase: ilvC.
- Alternative to steps 2-3: (S)-2-Acetolactate => (R)-2,3-Dihydroxy-3-methylbutanoate. (R)-2,3-Dihydroxy-3-methylbutanoate + NADP+ <=> (S)-2-Acetolactate + NADPH + H+ (R04439, EC 1.1.1.86). Catalysed by ketol-acid reductoisomerase: ilvC.
4. (R)-2,3-Dihydroxy-3-methylbutanoate => 3-Methyl-2-oxobutanoic acid. (R)-2,3-Dihydroxy-3-methylbutanoate <=> 3-Methyl-2-oxobutanoic acid + H2O (R04441, EC 4.2.1.9). Catalysed by dihydroxy-acid dehydratase: ilvD (PG912_05655).
5. 3-Methyl-2-oxobutanoic acid <=> L-Valine. L-Valine + 2-Oxoglutarate <=> 3-Methyl-2-oxobutanoic acid + L-Glutamate (R01214, EC 2.6.1.42). Catalysed by branched-chain amino acid aminotransferase: PG912_02795, PG912_04450, PG912_05650.
6. New starting compound: 2-Oxobutanoate => (S)-2-Aceto-2-hydroxybutanoate. Pyruvate + 2-Oxobutanoate <=> (S)-2-Aceto-2-hydroxybutanoate + CO2 (R08648, EC 2.2.1.6). Catalysed by acetolactate synthase I/II/III large subunit: ilvB; acetolactate synthase I/III small subunit: ilvN.
7. (S)-2-Aceto-2-hydroxybutanoate <=> (R)-3-Hydroxy-3-methyl-2-oxopentanoate (R05069, EC 1.1.1.86). Catalysed by ketol-acid reductoisomerase: ilvC.
8. (R)-3-Hydroxy-3-methyl-2-oxopentanoate => (R)-2,3-Dihydroxy-3-methylpentanoate. (R)-2,3-Dihydroxy-3-methylpentanoate + NADP+ <=> (R)-3-Hydroxy-3-methyl-2-oxopentanoate + NADPH + H+ (R05068, EC 1.1.1.86). Catalysed by ketol-acid reductoisomerase: ilvC.
9. (R)-2,3-Dihydroxy-3-methylpentanoate => (S)-3-Methyl-2-oxopentanoic acid. (R)-2,3-Dihydroxy-3-methylpentanoate <=> (S)-3-Methyl-2-oxopentanoic acid + H2O (R05070, EC 4.2.1.9). Catalysed by dihydroxy-acid dehydratase: ilvD.
10. (S)-3-Methyl-2-oxopentanoic acid <=> L-Isoleucine. L-Isoleucine + 2-Oxoglutarate <=> (S)-3-Methyl-2-oxopentanoic acid + L-Glutamate (R02199, EC 2.6.1.42). Catalysed by branched-chain amino acid aminotransferase: PG912_02795, PG912_04450, PG912_05650.

Citrate cycle, first carbon oxidation, oxaloacetate => 2-oxoglutarate (module M00010, partly present)
1. Oxaloacetate + Acetyl-CoA => Citrate. Reaction R00351.
2. Citrate => Isocitrate. Citrate <=> cis-Aconitate + H2O (R01325, EC 4.2.1.3). Catalysed by aconitate hydratase: PG912_07510; aconitate hydratase 2 / 2-methylisocitrate dehydratase: PG912_07515. Then: Isocitrate <=> cis-Aconitate + H2O (R01900, EC 4.2.1.3). Catalysed by aconitate hydratase: PG912_07510; aconitate hydratase 2 / 2-methylisocitrate dehydratase: PG912_07515. Alternatively: Citrate <=> Isocitrate (R01324, EC 4.2.1.3). Catalysed by aconitate hydratase: PG912_07510; aconitate hydratase 2 / 2-methylisocitrate dehydratase: PG912_07515.
3. Isocitrate => 2-Oxoglutarate. Isocitrate + NADP+ <=> Oxalosuccinate + NADPH + H+ (R01899, EC 1.1.1.42). Catalysed by isocitrate dehydrogenase: PG912_08545. Then: Oxalosuccinate <=> 2-Oxoglutarate + CO2 (R00268, EC 1.1.1.42). Catalysed by isocitrate dehydrogenase: PG912_08545. Alternatively: Isocitrate + NADP+ <=> 2-Oxoglutarate + CO2 + NADPH + H+ (R00267, EC 1.1.1.42). Catalysed by isocitrate dehydrogenase: PG912_08545.

Ornithine biosynthesis, glutamate => ornithine (module M00028, partly present)
1. L-Glutamate => N-Acetyl-L-glutamate. Reaction R00259.
2. N-Acetyl-L-glutamate => N-Acetyl-L-glutamate 5-phosphate. ATP + N-Acetyl-L-glutamate <=> ADP + N-Acetyl-L-glutamate 5-phosphate (R02649, EC 2.7.2.8). Catalysed by acetylglutamate kinase: argB (PG912_05615).
3. N-Acetyl-L-glutamate 5-phosphate => N-Acetyl-L-glutamate 5-semialdehyde. N-Acetyl-L-glutamate 5-semialdehyde + Orthophosphate + NADP+ <=> N-Acetyl-L-glutamate 5-phosphate + NADPH + H+ (R03443, EC 1.2.1.38). Catalysed by N-acetyl-gamma-glutamyl-phosphate reductase: argC (PG912_05635).
4. N-Acetyl-L-glutamate 5-semialdehyde => N-Acetylornithine. N-Acetylornithine + 2-Oxoglutarate <=> N-Acetyl-L-glutamate 5-semialdehyde + L-Glutamate (R02283, EC 2.6.1.11). Catalysed by acetylornithine/N-succinyldiaminopimelate aminotransferase: PG912_05625, PG912_05680.
5. N-Acetylornithine => L-Ornithine. N-Acetylornithine + H2O <=> Acetate + L-Ornithine (R00669, EC 3.5.1.16). Catalysed by acetylornithine deacetylase: PG912_05610.

Leucine biosynthesis, 2-oxoisovalerate => 2-oxoisocaproate (module M00432, partly present)
1. 3-Methyl-2-oxobutanoic acid + Acetyl-CoA => alpha-Isopropylmalate. alpha-Isopropylmalate + CoA <=> Acetyl-CoA + 3-Methyl-2-oxobutanoic acid + H2O (R01213, EC 2.3.3.13). Catalysed by 2-isopropylmalate synthase: PG912_05575.
2. alpha-Isopropylmalate => (2R,3S)-3-Isopropylmalate. alpha-Isopropylmalate <=> 2-Isopropylmaleate + H2O (R03968, EC 4.2.1.33). Catalysed by 3-isopropylmalate/(R)-2-methylmalate dehydratase large subunit: leuC (PG912_05580); 3-isopropylmalate/(R)-2-methylmalate dehydratase small subunit: leuD (PG912_05585). Then: (2R,3S)-3-Isopropylmalate <=> 2-Isopropylmaleate + H2O (R04001, EC 4.2.1.33). Catalysed by 3-isopropylmalate/(R)-2-methylmalate dehydratase large subunit: leuC; 3-isopropylmalate/(R)-2-methylmalate dehydratase small subunit: leuD.
3. (2R,3S)-3-Isopropylmalate => 4-Methyl-2-oxopentanoate. Reaction R04426 then R01652.

Further reactions
- (R)-2-Methylmalate => 2-Methylmaleate. (R)-2-Methylmalate <=> 2-Methylmaleate + H2O (R03896, EC 4.2.1.35). Catalysed by 3-isopropylmalate/(R)-2-methylmalate dehydratase large subunit: leuC; 3-isopropylmalate/(R)-2-methylmalate dehydratase small subunit: leuD.
- 2-Methylmaleate => D-erythro-3-Methylmalate. 2-Methylmaleate + H2O <=> D-erythro-3-Methylmalate (R03898, EC 4.2.1.35). Catalysed by 3-isopropylmalate/(R)-2-methylmalate dehydratase large subunit: leuC; 3-isopropylmalate/(R)-2-methylmalate dehydratase small subunit: leuD.
- L-Aspartate => 4-Phospho-L-aspartate. ATP + L-Aspartate <=> ADP + 4-Phospho-L-aspartate (R00480, EC 2.7.2.4). Catalysed by aspartate kinase: PG912_00755.
- 4-Phospho-L-aspartate => L-Aspartate 4-semialdehyde. L-Aspartate 4-semialdehyde + Orthophosphate + NADP+ <=> 4-Phospho-L-aspartate + NADPH + H+ (R02291, EC 1.2.1.11). Catalysed by aspartate-semialdehyde dehydrogenase: PG912_13190.
- Links 2-Oxoglutarate + L-Phenylalanine and L-Glutamate + Phenylpyruvate. L-Phenylalanine + 2-Oxoglutarate <=> Phenylpyruvate + L-Glutamate (R00694, EC 2.6.1.1). Catalysed by aspartate aminotransferase: PG912_01310, PG912_07700.
- Links 2-Oxoglutarate + L-Tyrosine and L-Glutamate + 3-(4-Hydroxyphenyl)pyruvate. L-Tyrosine + 2-Oxoglutarate <=> 3-(4-Hydroxyphenyl)pyruvate + L-Glutamate (R00734, EC 2.6.1.1). Catalysed by aspartate aminotransferase: PG912_01310, PG912_07700.
- 2-Oxoglutarate => Succinyl-CoA. 2-Oxoglutarate + CoA + NAD+ <=> Succinyl-CoA + CO2 + NADH + H+ (R08549, EC 1.2.1.105). Catalysed by 2-oxoglutarate dehydrogenase E1 component: PG912_01530; dihydrolipoyl dehydrogenase: lpdA (PG912_03100), lpdA (PG912_09305); 2-oxoglutarate dehydrogenase E2 component (dihydrolipoamide succinyltransferase): odhB (PG912_01535), PG912_08415.
- 2-Oxoadipate => Glutaryl-CoA. 2-Oxoadipate + CoA + NAD+ <=> Glutaryl-CoA + CO2 + NADH + H+ (R01933, EC 1.2.1.-). Catalysed by dihydrolipoyl dehydrogenase: lpdA; 2-oxoglutarate dehydrogenase E2 component (dihydrolipoamide succinyltransferase): odhB, PG912_08415.
- Pyruvate => Acetyl-CoA. Pyruvate + CoA + NAD+ <=> Acetyl-CoA + CO2 + NADH + H+ (R00209, EC 1.2.1.104). Catalysed by pyruvate dehydrogenase E1 component subunit alpha: pdhA (PG912_04175); dihydrolipoyl dehydrogenase: lpdA; pyruvate dehydrogenase E2 component (dihydrolipoyllysine-residue acetyltransferase): PG912_04170.
- 3-Methyl-2-oxobutanoic acid => 2-Methylpropanoyl-CoA. 3-Methyl-2-oxobutanoic acid + CoA + NAD+ <=> 2-Methylpropanoyl-CoA + CO2 + NADH + H+ (R01210, EC 1.2.1.25). Catalysed by dihydrolipoyl dehydrogenase: lpdA.
- 2-Oxobutanoate <=> (S)-2-Aminobutanoate. (S)-2-Aminobutanoate + 2-Oxoglutarate <=> 2-Oxobutanoate + L-Glutamate (R10991, EC 2.6.1.42). Catalysed by branched-chain amino acid aminotransferase: PG912_02795, PG912_04450, PG912_05650.
- (S)-3-Methyl-2-oxopentanoic acid => (S)-2-Methylbutanoyl-CoA. (S)-3-Methyl-2-oxopentanoic acid + CoA + NAD+ <=> (S)-2-Methylbutanoyl-CoA + CO2 + NADH + H+ (R03171, EC 1.2.1.25). Catalysed by dihydrolipoyl dehydrogenase: lpdA.
- Oxaloacetate <=> L-Aspartate. L-Aspartate + 2-Oxoglutarate <=> Oxaloacetate + L-Glutamate (R00355, EC 2.6.1.1). Catalysed by aspartate aminotransferase: PG912_01310, PG912_07700.
- alpha-Isopropylmalate => (2R,3S)-3-Isopropylmalate. (2R,3S)-3-Isopropylmalate <=> alpha-Isopropylmalate (R10170, EC 4.2.1.33). Catalysed by 3-isopropylmalate/(R)-2-methylmalate dehydratase large subunit: leuC; 3-isopropylmalate/(R)-2-methylmalate dehydratase small subunit: leuD.
- 4-Methyl-2-oxopentanoate <=> L-Leucine. L-Leucine + 2-Oxoglutarate <=> 4-Methyl-2-oxopentanoate + L-Glutamate (R01090, EC 2.6.1.42). Catalysed by branched-chain amino acid aminotransferase: PG912_02795, PG912_04450, PG912_05650.
- 4-Methyl-2-oxopentanoate => 3-Methylbutanoyl-CoA. 4-Methyl-2-oxopentanoate + CoA + NAD+ <=> 3-Methylbutanoyl-CoA + CO2 + NADH + H+ (R01651, EC 1.2.1.25). Catalysed by dihydrolipoyl dehydrogenase: lpdA.
- 2-(2'-Methylthio)ethylmalic acid <=> 3-(2'-Methylthio)ethylmalic acid (R08620, EC 4.2.1.170). Catalysed by 3-isopropylmalate/(R)-2-methylmalate dehydratase large subunit: leuC.
- Links 2-Oxo-5-methylthiopentanoic acid and Homomethionine. 2-Oxo-5-methylthiopentanoic acid + L-Amino acid <=> Homomethionine + 2-Oxo acid (R08622, EC 2.6.1.-). Catalysed by branched-chain amino acid aminotransferase: PG912_02795, PG912_04450, PG912_05650.
- 2-(3'-Methylthio)propylmalic acid <=> 3-(3'-Methylthio)propylmalic acid (R08624, EC 4.2.1.170). Catalysed by 3-isopropylmalate/(R)-2-methylmalate dehydratase large subunit: leuC.
- Links 2-Oxo-6-methylthiohexanoic acid and Dihomomethionine. 2-Oxo-6-methylthiohexanoic acid + L-Amino acid <=> Dihomomethionine + 2-Oxo acid (R08626, EC 2.6.1.-). Catalysed by branched-chain amino acid aminotransferase: PG912_02795, PG912_04450, PG912_05650.
- 2-(4'-Methylthio)butylmalic acid <=> 3-(4'-Methylthio)butylmalic acid (R08628, EC 4.2.1.170). Catalysed by 3-isopropylmalate/(R)-2-methylmalate dehydratase large subunit: leuC.
- 2-(5'-Methylthio)pentylmalic acid <=> 3-(5'-Methylthio)pentylmalic acid (R08634, EC 4.2.1.170). Catalysed by 3-isopropylmalate/(R)-2-methylmalate dehydratase large subunit: leuC.
- 2-(6'-Methylthio)hexylmalic acid <=> 3-(6'-Methylthio)hexylmalic acid (R08641, EC 4.2.1.170). Catalysed by 3-isopropylmalate/(R)-2-methylmalate dehydratase large subunit: leuC.
- 2-(7'-Methylthio)heptylmalic acid <=> 3-(7'-Methylthio)heptylmalic acid (R08645, EC 4.2.1.170). Catalysed by 3-isopropylmalate/(R)-2-methylmalate dehydratase large subunit: leuC.

Modules complete in this genome
- Valine/isoleucine biosynthesis, pyruvate => valine / 2-oxobutanoate => isoleucine (M00019)
